A KEGG organism pathway
Organism: Staphylococcus aureus subsp. aureus 55/2053 (Prokaryotes > Bacteria > Bacilli > Staphylococcus)
The steps and any description are KEGG's general ones. This genome's genes are matched to them by orthology.

Reaction sequence 1
1) Acetyl-CoA <=> Acetyl phosphate. Acetyl-CoA + Orthophosphate <=> CoA + Acetyl phosphate (R00230, EC 2.3.1.8). Catalysed by phosphate acetyltransferase: SAAG_01010.
2) Acetyl phosphate <=> Acetate. ATP + Acetate <=> ADP + Acetyl phosphate (R00315, EC 2.7.2.1). Catalysed by acetate kinase: SAAG_01614.

Further reactions
* L-Glutamate => 2-Oxoglutarate. L-Glutamate + NAD+ + H2O <=> 2-Oxoglutarate + Ammonia + NADH + H+ (R00243, EC 1.4.1.2). Catalysed by glutamate dehydrogenase: SAAG_01311.
* Taurine => 5-L-Glutamyl-taurine. (5-L-Glutamyl)-peptide + Taurine <=> Peptide + 5-L-Glutamyl-taurine (R01687, EC 2.3.2.2). Catalysed by gamma-glutamyltranspeptidase / glutathione hydrolase: SAAG_00683.
* L-Alanine <=> Pyruvate. L-Alanine + NAD+ + H2O <=> Pyruvate + Ammonia + NADH + H+ (R00396, EC 1.4.1.1). Catalysed by alanine dehydrogenase: SAAG_01612, SAAG_02049.

Compounds on the reference map, across all species
Pyruvate; Acetyl-CoA; L-Glutamate; 2-Oxoglutarate; Acetate; L-Alanine; Acetaldehyde; Sulfite; L-Cysteine; Acetyl phosphate; Taurine; L-Cysteate; Hypotaurine; Sulfoacetaldehyde; 3-Sulfino-L-alanine; Cysteamine; Taurocyamine; N-Phosphotaurocyamine; Taurocholate; 2-Hydroxyethanesulfonate; 5-L-Glutamyl-taurine; Aminoacetaldehyde; Sulfoacetate; Sulfoacetyl-CoA

This pathway is Taurine and hypotaurine metabolism - Staphylococcus aureus subsp. aureus 55/2053.
KEGG pathway saua00430
Class: Metabolism > Metabolism of other amino acids

Modules complete in this genome
* Phosphate acetyltransferase-acetate kinase pathway, acetyl-CoA => acetate (M00579)

Related pathways
* Cysteine and methionine metabolism; Cyanoamino acid metabolism; Glutathione metabolism; Pyruvate metabolism; Sulfur metabolism
